iGC535_HighHCO3 (cristalzucsd/Nitrosomonaseuropaea): Membrane Lipid Metabolism
Organism: an organism or community that the file does not name
21 reactions and 10 genes.
The model file names no subsystems; reactions are grouped by the subsystem or pathway that their identifiers have in BiGG, VMH, KEGG or MetaCyc, so a group may be only a fragment of its pathway.

1. Acetyl-CoA acyltransferase (hexadecanoyl-CoA), (r)
   3-Oxooctadecanoyl-CoA + Coenzyme A <-> Acetyl-CoA + Palmitoyl-CoA (n-C16:0CoA)  (cytosol)
   Genes: ALW85_RS11820 or ALW85_RS07980

2. Acetyl-CoA carboxylase, EC 6.4.1.2
   Acetyl-CoA + ATP + Bicarbonate -> ADP + H+ + Malonyl CoA + Phosphate  (cytosol)
   Genes: ALW85_RS03420 and ALW85_RS03415 and ALW85_RS05325 and ALW85_RS03630

3. Malonyl-CoA-ACP transacylase, EC 2.3.1.-, 2.3.1.0, 2.3.1.39
   Acyl carrier protein + Malonyl CoA <-> Coenzyme A + Malonyl-[acyl-carrier protein]  (cytosol)
   Genes: ALW85_RS08595

4. Beta-ketoacyl-ACP synthase, EC 2.3.1.-, 2.3.1.179, 2.3.1.180
   Acetyl-ACP + H+ + Malonyl-[acyl-carrier protein] -> Acyl carrier protein + Acetoacetyl-ACP + CO2  (cytosol)
   Genes: ALW85_RS08610 or ALW85_RS08590

5. Acetyl-CoA ACP transacylase, EC 2.3.1.-, 2.3.1.179, 2.3.1.180
   Acyl carrier protein + Acetyl-CoA <-> Acetyl-ACP + Coenzyme A  (cytosol)
   Genes: ALW85_RS08590 or ALW85_RS08610

6. Beta-ketoacyl-ACP synthase (2), EC 2.3.1.180
   Acetyl-CoA + H+ + Malonyl-[acyl-carrier protein] -> Acetoacetyl-ACP + CO2 + Coenzyme A  (cytosol)
   Genes: ALW85_RS08610 or ALW85_RS08590

7. Acetyl-CoA C-acetyltransferase, EC 2.3.1.9
   2 Acetyl-CoA <-> Acetoacetyl-CoA + Coenzyme A  (cytosol)
   Genes: ALW85_RS11820 or ALW85_RS07980

8. Acetyl-CoA C-acyltransferase (butanoyl-CoA) (r), EC 2.3.1.16, 2.3.1.9
   Acetyl-CoA + Butanoyl-CoA <-> 3-Oxohexanoyl-CoA + Coenzyme A  (cytosol)
   Genes: ALW85_RS11820 or ALW85_RS07980

9. Acetyl-CoA C-acyltransferase (hexanoyl-CoA) (r), EC 2.3.1.9
   Acetyl-CoA + Hexanoyl-CoA (n-C6:0CoA) <-> 3-Oxooctanoyl-CoA + Coenzyme A  (cytosol)
   Genes: ALW85_RS11820 or ALW85_RS07980

10. Acetyl-CoA C-acyltransferase (octanoyl-CoA) (r), EC 2.3.1.16, 2.3.1.9
   Acetyl-CoA + Octanoyl-CoA (n-C8:0CoA) <-> 3-Oxodecanoyl-CoA + Coenzyme A  (cytosol)
   Genes: ALW85_RS11820 or ALW85_RS07980

11. Acetyl-CoA C-acyltransferase (decanoyl-CoA) (r), EC 2.3.1.9
   Acetyl-CoA + Decanoyl-CoA (n-C10:0CoA) <-> 3-Oxododecanoyl-CoA + Coenzyme A  (cytosol)
   Genes: ALW85_RS11820 or ALW85_RS07980

12. Acetyl-CoA C-acyltransferase (dodecanoyl-CoA) (r), EC 2.3.1.16, 2.3.1.9
   Acetyl-CoA + Dodecanoyl-CoA (n-C12:0CoA) <-> 3-Oxotetradecanoyl-CoA + Coenzyme A  (cytosol)
   Genes: ALW85_RS11820 or ALW85_RS07980

13. Acetyl-CoA C-acyltransferase (tetradecanoyl-CoA) (r), EC 2.3.1.155, 2.3.1.16, 2.3.1.9
   Acetyl-CoA + Tetradecanoyl-CoA (n-C14:0CoA) <-> 3-Oxohexadecanoyl-CoA + Coenzyme A  (cytosol)
   Genes: ALW85_RS11820 or ALW85_RS07980

14. Acyl-CoA dehydrogenase (hexadecanoyl-CoA), EC 1.3.3.6, 1.3.8.7, 1.3.8.8
   Flavin adenine dinucleotide oxidized + Palmitoyl-CoA (n-C16:0CoA) <-> Flavin adenine dinucleotide reduced + Trans-Hexadec-2-enoyl-CoA  (cytosol)
   Genes: ALW85_RS08085

15. Acyl-CoA dehydrogenase (butanoyl-CoA), EC 1.3.3.6, 1.3.8.1, 1.3.8.7
   Butanoyl-CoA + Flavin adenine dinucleotide oxidized -> Crotonoyl-CoA + Flavin adenine dinucleotide reduced  (cytosol)
   Genes: ALW85_RS08085

16. Acyl-CoA dehydrogenase (hexanoyl-CoA), EC 1.3.99.3
   Flavin adenine dinucleotide oxidized + Hexanoyl-CoA (n-C6:0CoA) <-> Flavin adenine dinucleotide reduced + Trans-Hex-2-enoyl-CoA  (cytosol)
   Genes: ALW85_RS08085

17. Acyl-CoA dehydrogenase (octanoyl-CoA), EC 1.3.3.6, 1.3.8.7, 1.3.8.8
   Flavin adenine dinucleotide oxidized + Octanoyl-CoA (n-C8:0CoA) <-> Flavin adenine dinucleotide reduced + Trans-Oct-2-enoyl-CoA  (cytosol)
   Genes: ALW85_RS08085

18. Acyl-CoA dehydrogenase (decanoyl-CoA), EC 1.3.99.3
   Decanoyl-CoA (n-C10:0CoA) + Flavin adenine dinucleotide oxidized <-> Trans-Dec-2-enoyl-CoA + Flavin adenine dinucleotide reduced  (cytosol)
   Genes: ALW85_RS08085

19. Acyl-CoA dehydrogenase (dodecanoyl-CoA), EC 1.3.3.6, 1.3.8.7, 1.3.8.8
   Dodecanoyl-CoA (n-C12:0CoA) + Flavin adenine dinucleotide oxidized <-> Trans-Dodec-2-enoyl-CoA + Flavin adenine dinucleotide reduced  (cytosol)
   Genes: ALW85_RS08085

20. Acyl-CoA dehydrogenase (tetradecanoyl-CoA), EC 1.3.3.6, 1.3.8.7, 1.3.8.8
   Flavin adenine dinucleotide oxidized + Tetradecanoyl-CoA (n-C14:0CoA) <-> Flavin adenine dinucleotide reduced + Trans-Tetradec-2-enoyl-CoA  (cytosol)
   Genes: ALW85_RS08085

21. Acyl-CoA dehydrogenase (octadecanoyl-CoA)
   Flavin adenine dinucleotide oxidized + Stearoyl-CoA (n-C18:0CoA) <-> Flavin adenine dinucleotide reduced + Trans-Octadec-2-enoyl-CoA  (cytosol)
   Genes: ALW85_RS08085